One subsystem of Automatically generated model for Zebrafish-Full-dko - Zebrafish-Full-dko (SimonLammmm/ad-pd-retinoid), a genome-scale metabolic model of an organism or community that the file does not name: 29 reactions.
The model file names no subsystems; reactions are grouped by the subsystem or pathway that their identifiers have in BiGG, VMH, KEGG or MetaCyc, so a group may be only a fragment of its pathway.

1. pyruvate:NAD+ 2-oxidoreductase (CoA-acetylating); [mitochondria], EC 2.3.1.12, 1.8.1.4, 1.2.4.1
   Nicotinamide adenine dinucleotide + Coenzyme A + Pyruvate => Nicotinamide adenine dinucleotide - reduced + CO2 + Acetyl-CoA + H+  (mitochondrial matrix)

2. ATP:D-glucose 6-phosphotransferase [mitochondrial outer membrane], EC 2.7.1.1, 2.7.1.2
   ATP + D-glucose => ADP + proton + D-Glucose 6-phosphate  (cytoplasm)

3. alpha-D-Glucose 6-phosphate ketol-isomerase [cytosol], EC 5.3.1.9
   D-Glucose 6-phosphate <=> D-Fructose 6-phosphate  (cytoplasm)

4. ATP:D-fructose-6-phosphate 1-phosphotransferase [cytosol], EC 2.7.1.11
   ATP + D-Fructose 6-phosphate => ADP + D-Fructose 1,6-bisphosphate  (cytoplasm)

5. D-Fructose-1,6-bisphosphate 1-phosphohydrolase [cytosol], EC 3.1.3.11
   H2O + D-Fructose 1,6-bisphosphate => Phosphate + D-Fructose 6-phosphate  (cytoplasm)

6. D-fructose-1,6-bisphosphate D-glyceraldehyde-3-phosphate-lyase (glycerone-phosphate-forming) [cytosol], EC 4.1.2.13
   Dihydroxyacetone phosphate + Glyceraldehyde 3-phosphate <=> D-Fructose 1,6-bisphosphate  (cytoplasm)

7. GTP:oxaloacetate carboxy-lyase (adding GTP;phosphoenolpyruvate-forming); [cytosol], EC 4.1.1.32
   Oxaloacetate + GTP => CO2 + GDP + Phosphoenolpyruvate  (cytoplasm)

8. ATP:pyruvate 2-O-phosphotransferase [cytosol], EC 2.7.1.40
   ADP + Phosphoenolpyruvate + proton => ATP + Pyruvate  (cytoplasm)

9. (S)-Lactate:NAD+ oxidoreductase [cytosol], EC 1.1.1.27
   Nicotinamide adenine dinucleotide + L-Lactate <=> Nicotinamide adenine dinucleotide - reduced + Pyruvate + proton  (cytoplasm)

10. 2-phospho-D-glycerate hydro-lyase (phosphoenolpyruvate-forming) [cytosol], EC 4.2.1.11
   D-Glycerate 2-phosphate <=> H2O + Phosphoenolpyruvate  (cytoplasm)

11. GTP:oxaloacetate carboxy-lyase (adding GTP;phosphoenolpyruvate-forming); [mitochondria], EC 4.1.1.32
   Oxaloacetate + GTP => CO2 + GDP + Phosphoenolpyruvate  (mitochondrial matrix)

12. Acetaldehyde:NAD+ oxidoreductase [mitochondria], EC 1.2.1.3
   H2O + Nicotinamide adenine dinucleotide + Acetaldehyde => Nicotinamide adenine dinucleotide - reduced + Acetate + H+  (mitochondrial matrix)

13. ITP:oxaloacetate carboxy-lyase (adding ITP; phosphoenolpyruvate-forming); [mitochondria], EC 4.1.1.32
   Oxaloacetate + ITP => CO2 + Phosphoenolpyruvate + IDP  (mitochondrial matrix)

14. 2-Phospho-D-glycerate 2,3-phosphomutase [cytosol], EC 5.4.2.1
   D-Glycerate 2-phosphate <=> 3-Phospho-D-glycerate  (cytoplasm)

15. ATP:3-phospho-D-glycerate 1-phosphotransferase [cytosol], EC 2.7.2.3
   ATP + 3-Phospho-D-glycerate <=> ADP + 3-Phospho-D-glyceroyl phosphate  (cytoplasm)

16. D-glyceraldehyde-3-phosphate:NAD+ oxidoreductase (phosphorylating) [cytosol], EC 1.2.1.12
   Nicotinamide adenine dinucleotide + Phosphate + Glyceraldehyde 3-phosphate <=> Nicotinamide adenine dinucleotide - reduced + proton + 3-Phospho-D-glyceroyl phosphate  (cytoplasm)

17. 3-phospho-D-glycerate 1,2-phosphomutase [cytosol], EC 5.4.2.1
   3-Phospho-D-glyceroyl phosphate <=> 2,3-Bisphospho-D-glycerate  (cytoplasm)

18. 2,3-bisphospho-D-glycerate 2-phosphohydrolase [cytosol], EC 3.1.3.13
   H2O + 2,3-Bisphospho-D-glycerate => Phosphate + 3-Phospho-D-glycerate  (cytoplasm)

19. D-Glucose 1-epimerase [cytosol], EC 5.1.3.3
   D-glucose <=> Beta D-glucose  (cytoplasm)

20. ATP:beta-D-glucose 6-phosphotransferase [mitochondrial outer membrane], EC 2.7.1.1, 2.7.1.2
   ATP + Beta D-glucose => ADP + Beta D glucose 6 phosphate C6H11O9P  (cytoplasm)

21. beta-D-Glucose 6-phosphate ketol-isomerase [cytosol], EC 5.3.1.9
   Beta D glucose 6 phosphate C6H11O9P <=> Beta-D-Fructose 6-phosphate  (cytoplasm)

22. alpha-D-Glucose 6-phosphate ketol-isomerase [cytosol], EC 5.3.1.9
   Alpha-D-glucose 6 phosphate <=> Beta-D-Fructose 6-phosphate  (cytoplasm)

23. ATP:D-fructose-6-phosphate 1-phosphotransferase [cytosol], EC 2.7.1.11
   ATP + Beta-D-Fructose 6-phosphate => ADP + Beta-D-Fructose 1,6-bisphosphate  (cytoplasm)

24. beta-D-fructose-1,6-bisphosphate D-glyceraldehyde-3-phosphate-lyase (glycerone-phosphate-forming) [cytosol], EC 4.1.2.13
   Beta-D-Fructose 1,6-bisphosphate <=> Dihydroxyacetone phosphate + Glyceraldehyde 3-phosphate  (cytoplasm)

25. D-glyceraldehyde-3-phosphate aldose-ketose-isomerase [cytosol], EC 5.3.1.1
   Glyceraldehyde 3-phosphate <=> Dihydroxyacetone phosphate  (cytoplasm)

26. ATP:D-fructose-6-phosphate 1-phosphotransferase [plasma membrane], EC 2.7.1.11
   ATP + Beta-D-Fructose 6-phosphate => ADP + Beta-D-Fructose 1,6-bisphosphate  (cytoplasm)

27. ATP:alpha-D-glucose 6-phosphotransferase [mitochondrial outer membrane], EC 2.7.1.1, 2.7.1.2
   ATP + D-glucose => ADP + Alpha-D-glucose 6 phosphate  (cytoplasm)

28. pyruvate dehydrogenase E1 component alpha subunit, chloroplast [mitochondria], EC 1.2.4.1
   2-(alpha-Hydroxyethyl)thiamine diphosphate + Lipoamide-E => Thiamine diphosphate + S-Acetyldihydrolipoamide-E  (mitochondrial matrix)

29. acetyl-CoA:enzyme N6-(dihydrolipoyl)lysine S-acetyltransferase [mitochondria], EC 2.3.1.12
   Coenzyme A + S-Acetyldihydrolipoamide-E => Acetyl-CoA + Dihydrolipoamide-E  (mitochondrial matrix)

Subsystem: Glycolysis / Gluconeogenesis